Path2Models BMID000000141445: Biosynthesis of type II polyketide products
Organism: Rhodobacter sphaeroides (strain ATCC 17029 / ATH 2.4.9)
1 reaction and 2 genes.
The model assigns no subsystems; reactions are grouped by the KEGG pathway of their KEGG reaction, so a group may be only a fragment of its pathway. Arrows are two-way because the pipeline did not curate directions.

1. FMNH2:NAD+ oxidoreductase, EC 1.5.1.-, 1.5.1.29, 1.5.1.39, 1.5.1.41, 1.5.1.42
   2 H(+) + NADH(2-) + flavin mononucleotide <=> FMNH2 + NAD(+)  (intracellular)
   Genes: MetaCyc_GHC8_3463_MONOMER or MetaCyc_GHC8_1518_MONOMER